GDP-mannose biosynthesis in Betaproteobacteria bacterium
Subsystem of Betaproteobacteria_bacterium (AuReMe/HoloInteract), a genome-scale metabolic model of Betaproteobacteria bacterium. It holds 4 reactions and 3 genes.

reaction | equation | compartment | EC | gene rule | PMID
mannose-1-phosphate guanylyltransferase/mannose-6-phosphate isomerase | H+ + α-D-mannose 1-phosphate + GTP → GDP-α-D-mannose + diphosphate | cytosol | - | IPN24_08310 | -
glucose-6-phosphate isomerase | α-D-glucose 6-phosphate ⇌ β-D-fructofuranose 6-phosphate | cytosol | - | IPN24_09600 | -
mannose-1-phosphate guanylyltransferase/mannose-6-phosphate isomerase | D-mannopyranose 6-phosphate ⇌ β-D-fructofuranose 6-phosphate | cytosol | - | IPN24_08310 | -
phosphomannomutase/phosphoglucomutase | α-D-mannose 1-phosphate ⇌ D-mannopyranose 6-phosphate | cytosol | - | IPN24_01255 | -

Genes: IPN24_08310, IPN24_09600, IPN24_01255